46503.2312 (emmamglass/PATHGENN): Chloroalkane and chloroalkene degradation
Organism: Parabacteroides merdae
3 reactions and 4 genes.
The model file names no subsystems; reactions are grouped by the subsystem or pathway that their identifiers have in BiGG, VMH, KEGG or MetaCyc, so a group may be only a fragment of its pathway.
The model names genes by KEGG entries, such as cew:EKH84_20865. These are probably homologs, not this organism's own genes.

reaction | equation | compartment | EC | gene rule | PMID
Reduced Ferredoxin:Acetylene Oxidoreductase (Atp-Hydrolysing) | Ethyne + H2O + ATP + H+ + Reducedferredoxin ⇌ Ethylene + ADP + Phosphate + Oxidizedferredoxin | cytosol | 1.18.6.1 | cew:EKH84_20865 or chd:Calhy_2145 | -
cis-3-Chloro-2-propene-1-ol:NAD+ oxidoreductase | cis-3-Chloro-2-propene-1-ol + NAD ⇌ cis-3-Chloroallyl aldehyde + NADH + H+ | cytosol | 1.1.1.1 | bfr:BF1290 | -
Formaldehyde dehydrogenase | H2O + NAD + Formaldehyde ⇌ NADH + Formate + 2 H+ | cytosol | 1.2.1.46 | malk:MalAC0309_0109 | -